chorismate biosynthesis from 3-dehydroquinate in an organism or community that the file does not name
Subsystem of bin_013 (David-Lee86/min-com-choc), a genome-scale metabolic model of an organism or community that the file does not name. It holds 5 reactions and 7 genes.

- 3-dehydroquinate → H2O + 3-dehydroshikimate in the cytosol. 3-Dehydroquinate hydro-lyase, no gene assigned.
- H+ + 3-dehydroshikimate + NADPH → shikimate + NADP+ in the cytosol. Shikimate:NADP+ 5-oxidoreductase, encoded by (bin_013_contig70_31546_32364_-) or (bin_013_contig1_13946_14800_-).
- shikimate + ATP → H+ + shikimate 3-phosphate + ADP in the cytosol. ATP:shikimate 3-phosphotransferase, encoded by (bin_013_contig47_26461_27060_-) or (bin_013_contig5_19392_19916_+).
- shikimate 3-phosphate + phosphoenolpyruvate → 5-enolpyruvoyl-shikimate 3-phosphate + phosphate in the cytosol. Phosphoenolpyruvate:3-phosphoshikimate, encoded by (bin_013_contig62_109037_109813_+) or (bin_013_contig62_108534_108995_+).
- 5-enolpyruvoyl-shikimate 3-phosphate → phosphate + chorismate in the cytosol. 5-O-(1-Carboxyvinyl)-3-phosphoshikimate phosphate-lyase, encoded by bin_013_contig9_97428_98513_+.